AGORA2 Bacillus cereus Rock4 18: Steroid metabolism
Organism: Bacillus cereus Rock4 18
4 reactions and 5 genes.

reaction | equation | compartment | EC | gene rule | PMID
Acetyl-CoA:cortisol O-acetyltransferase | Acetyl-CoA + cortisol <=> CoA + Hydrocortisone acetate | cytosol | - | WP_000476498.1 | -
3alpha,7alpha,24-trihydroxy-5beta-cholestanoyl-CoA oxidoreductase (NAD) | 25(S)-trihydroxycoprostanoyl-CoA + NAD+ <=> 3a,7a-Dihydroxy-5b-24-oxocholestanoyl-CoA + H+ + NADH | cytosol | - | WP_000486349.1 or BCERE0024_RS23330 | -
cholesterol ester acylhydrolase | H2O + cholesterol ester <=> R total 2 position + cholesterol + H+ | cytosol | - | BCERE0024_RS11715 | -
ergosterol:NADP+ D24(241)-oxidoreductase | Ergosterol + NADP+ <=> Ergosta-5,7,22,24,(28)-tetraen-3beta-ol + H+ + NADPH | cytosol | - | WP_000008023.1 | -